Biosynthesis of cofactors - Kluyvera intermedia (part 1 of 2)
KEGG pathway kie01240
Organism: Kluyvera intermedia (Prokaryotes > Bacteria > Enterobacteria > Kluyvera)
Derived from the reference map by orthology, which does not show that the pathway is active here.
Class: Pathway map

Heme biosynthesis, plants and bacteria, glutamate => heme (module M00121, complete in this genome):
(1) L-Glutamate => L-Glutamyl-tRNA(Glu). tRNA(Glu) + L-Glutamate + ATP <=> L-Glutamyl-tRNA(Glu) + Diphosphate + AMP (R05578, EC 6.1.1.17). Catalysed by glutamyl-tRNA synthetase: gltX (NCTC12125_00305).
(2) L-Glutamyl-tRNA(Glu) => (S)-4-Amino-5-oxopentanoate. L-Glutamyl-tRNA(Glu) + NADPH + H+ <=> (S)-4-Amino-5-oxopentanoate + tRNA(Glu) + NADP+ (R04109, EC 1.2.1.70). Catalysed by glutamyl-tRNA reductase: hemA (NCTC12125_01068).
(3) (S)-4-Amino-5-oxopentanoate => 5-Aminolevulinate. 5-Aminolevulinate <=> (S)-4-Amino-5-oxopentanoate (R02272, EC 5.4.3.8). Catalysed by glutamate-1-semialdehyde 2,1-aminomutase: hemL (NCTC12125_02877).
(4) 5-Aminolevulinate => Porphobilinogen. 2 5-Aminolevulinate <=> Porphobilinogen + 2 H2O (R00036, EC 4.2.1.24). Catalysed by porphobilinogen synthase: hemB (NCTC12125_02679).
(5) Porphobilinogen => Hydroxymethylbilane. 4 Porphobilinogen + H2O <=> Hydroxymethylbilane + 4 Ammonia (R00084, EC 2.5.1.61). Catalysed by hydroxymethylbilane synthase: hemC (NCTC12125_03588).
(6) Hydroxymethylbilane => Uroporphyrinogen III. Hydroxymethylbilane <=> Uroporphyrinogen III + H2O (R03165, EC 4.2.1.75). Catalysed by uroporphyrinogen-III synthase: NCTC12125_03589.
(7) Uroporphyrinogen III => Coproporphyrinogen III. Uroporphyrinogen III <=> Coproporphyrinogen III + 4 CO2 (R03197, EC 4.1.1.37). Catalysed by uroporphyrinogen decarboxylase: hemE (NCTC12125_03505).
(8) Coproporphyrinogen III => Protoporphyrinogen IX. Coproporphyrinogen III + Oxygen <=> Protoporphyrinogen IX + 2 CO2 + 2 H2O (R03220, EC 1.3.3.3). Catalysed by coproporphyrinogen III oxidase: hemF (NCTC12125_00265). Alternatively: Coproporphyrinogen III + 2 S-Adenosyl-L-methionine <=> Protoporphyrinogen IX + 2 CO2 + 2 L-Methionine + 2 5'-Deoxyadenosine (R06895, EC 1.3.98.3). Catalysed by oxygen-independent coproporphyrinogen III oxidase: hemN_2 (NCTC12125_03728).
(9) Protoporphyrinogen IX => Protoporphyrin. Protoporphyrinogen IX + 3 Quinone <=> Protoporphyrin + 3 Hydroquinone (R09489, EC 1.3.5.3). Catalysed by menaquinone-dependent protoporphyrinogen oxidase: hemG (NCTC12125_03546).
(10) Protoporphyrin => Heme. Protoporphyrin + Fe2+ <=> Heme + 2 H+ (R00310, EC 4.98.1.1). Catalysed by protoporphyrin/coproporphyrin ferrochelatase: hemH (NCTC12125_02535).

Cobalamin biosynthesis, cobyrinate a,c-diamide => cobalamin (module M00122, complete in this genome):
(1) Cob(II)yrinate a,c diamide => Adenosyl cobyrinate a,c diamide. 2 ATP + 2 Cob(II)yrinate a,c diamide + [Reduced NADPH---hemoprotein reductase] <=> 2 Triphosphate + 2 Adenosyl cobyrinate a,c diamide + [Oxidized NADPH---hemoprotein reductase] (R12184, EC 2.5.1.17). Catalysed by cob(I)alamin adenosyltransferase: btuR (NCTC12125_01618).
(2) Adenosyl cobyrinate a,c diamide => Adenosyl cobyrinate hexaamide. Adenosyl cobyrinate a,c diamide + 4 L-Glutamine + 4 ATP + 4 H2O <=> Adenosyl cobyrinate hexaamide + 4 L-Glutamate + 4 Orthophosphate + 4 ADP (R05225, EC 6.3.5.10). Catalysed by adenosylcobyric acid synthase: cobQ_1 (NCTC12125_04878), cobQ_2 (NCTC12125_04879).
(3) Adenosyl cobyrinate hexaamide => Adenosyl cobinamide. ATP + Adenosyl cobyrinate hexaamide + (R)-1-Aminopropan-2-ol <=> ADP + Orthophosphate + Adenosyl cobinamide (R07302, EC 6.3.1.10). Catalysed by adenosylcobinamide-phosphate synthase: NCTC12125_04861.
(4) Adenosyl cobinamide => Adenosyl cobinamide phosphate. Adenosyl cobinamide + ATP <=> Adenosyl cobinamide phosphate + ADP (R05221, EC 2.7.1.156). Catalysed by adenosylcobinamide kinase / adenosylcobinamide-phosphate guanylyltransferase: cobU (NCTC12125_00664). Alternatively: Adenosyl cobinamide + GTP <=> Adenosyl cobinamide phosphate + GDP (R06558, EC 2.7.1.156). Catalysed by adenosylcobinamide kinase / adenosylcobinamide-phosphate guanylyltransferase: cobU.
* Alternative to steps 3-4: Adenosyl cobyrinate hexaamide => Adenosyl cobinamide phosphate. Adenosyl cobyrinate hexaamide + D-1-Aminopropan-2-ol O-phosphate + ATP <=> Adenosyl cobinamide phosphate + ADP + Orthophosphate (R06529, EC 6.3.1.10). Catalysed by adenosylcobinamide-phosphate synthase: NCTC12125_04861.
(5) Adenosyl cobinamide phosphate => Adenosine-GDP-cobinamide. Adenosyl cobinamide phosphate + GTP <=> Adenosine-GDP-cobinamide + Diphosphate (R05222, EC 2.7.7.62). Catalysed by adenosylcobinamide kinase / adenosylcobinamide-phosphate guanylyltransferase: cobU.
(6) New starting compound: Dimethylbenzimidazole => N1-(5-Phospho-alpha-D-ribosyl)-5,6-dimethylbenzimidazole. Nicotinate D-ribonucleotide + Dimethylbenzimidazole <=> Nicotinate + N1-(5-Phospho-alpha-D-ribosyl)-5,6-dimethylbenzimidazole + H+ (R04148, EC 2.4.2.21). Catalysed by nicotinate-nucleotide--dimethylbenzimidazole phosphoribosyltransferase: cobT (NCTC12125_00666).
(7) N1-(5-Phospho-alpha-D-ribosyl)-5,6-dimethylbenzimidazole => alpha-Ribazole. N1-(5-Phospho-alpha-D-ribosyl)-5,6-dimethylbenzimidazole + H2O <=> alpha-Ribazole + Orthophosphate (R04594, EC 3.1.3.73). Catalysed by alpha-ribazole phosphatase: cobC_1 (NCTC12125_02336).
(8) Adenosine-GDP-cobinamide + alpha-Ribazole => Cobamide coenzyme. Cobamide coenzyme + GMP <=> Adenosine-GDP-cobinamide + alpha-Ribazole (R05223, EC 2.7.8.26). Catalysed by adenosylcobinamide-GDP ribazoletransferase: NCTC12125_00665.

Pimeloyl-ACP biosynthesis, BioC-BioH pathway, malonyl-ACP => pimeloyl-ACP (module M00572, complete in this genome):
(1) Malonyl-[acyl-carrier protein] => Malonyl-[acp] methyl ester. S-Adenosyl-L-methionine + Malonyl-[acyl-carrier protein] <=> S-Adenosyl-L-homocysteine + Malonyl-[acp] methyl ester (R09543, EC 2.1.1.197). Catalysed by malonyl-CoA O-methyltransferase: bioC_2 (NCTC12125_02211).
(2) Malonyl-[acp] methyl ester => 3-Ketoglutaryl-[acp] methyl ester. Malonyl-[acp] methyl ester + Malonyl-[acyl-carrier protein] <=> 3-Ketoglutaryl-[acp] methyl ester + CO2 + Acyl-carrier protein (R10115, EC 2.3.1.179, 2.3.1.41). Catalysed by 3-oxoacyl-[acyl-carrier-protein] synthase I: fabB (NCTC12125_00348), NCTC12125_01961; 3-oxoacyl-[acyl-carrier-protein] synthase II: fabF_1 (NCTC12125_01799), fabF_4 (NCTC12125_01965).
(3) 3-Ketoglutaryl-[acp] methyl ester => 3-Hydroxyglutaryl-[acp] methyl ester. 3-Ketoglutaryl-[acp] methyl ester + NADPH + H+ <=> 3-Hydroxyglutaryl-[acp] methyl ester + NADP+ (R10116, EC 1.1.1.100). Catalysed by 3-oxoacyl-[acyl-carrier protein] reductase: fabG_1 (NCTC12125_01044), fabG_4 (NCTC12125_01802), fabG_5 (NCTC12125_01964).
(4) 3-Hydroxyglutaryl-[acp] methyl ester => Enoylglutaryl-[acp] methyl ester. 3-Hydroxyglutaryl-[acp] methyl ester <=> Enoylglutaryl-[acp] methyl ester + H2O (R10117, EC 4.2.1.59). Catalysed by 3-hydroxyacyl-[acyl-carrier-protein] dehydratase: fabZ (NCTC12125_02844).
(5) Enoylglutaryl-[acp] methyl ester => Glutaryl-[acp] methyl ester. Enoylglutaryl-[acp] methyl ester + NADPH + H+ <=> Glutaryl-[acp] methyl ester + NADP+ (R10118, EC 1.3.1.10). Catalysed by enoyl-[acyl-carrier protein] reductase I: fabI (NCTC12125_01587).
(6) Glutaryl-[acp] methyl ester => 3-Ketopimeloyl-[acp] methyl ester. Glutaryl-[acp] methyl ester + Malonyl-[acyl-carrier protein] <=> 3-Ketopimeloyl-[acp] methyl ester + CO2 + Acyl-carrier protein (R10119, EC 2.3.1.179, 2.3.1.41). Catalysed by 3-oxoacyl-[acyl-carrier-protein] synthase I: fabB, NCTC12125_01961; 3-oxoacyl-[acyl-carrier-protein] synthase II: fabF_1, fabF_4.
(7) 3-Ketopimeloyl-[acp] methyl ester => 3-Hydroxypimeloyl-[acp] methyl ester. 3-Ketopimeloyl-[acp] methyl ester + NADPH + H+ <=> 3-Hydroxypimeloyl-[acp] methyl ester + NADP+ (R10120, EC 1.1.1.100). Catalysed by 3-oxoacyl-[acyl-carrier protein] reductase: fabG_1, fabG_4, fabG_5.
(8) 3-Hydroxypimeloyl-[acp] methyl ester => Enoylpimeloyl-[acp] methyl ester. 3-Hydroxypimeloyl-[acp] methyl ester <=> Enoylpimeloyl-[acp] methyl ester + H2O (R10121, EC 4.2.1.59). Catalysed by 3-hydroxyacyl-[acyl-carrier-protein] dehydratase: fabZ.
(9) Enoylpimeloyl-[acp] methyl ester => Pimeloyl-[acyl-carrier protein] methyl ester. Enoylpimeloyl-[acp] methyl ester + NADPH + H+ <=> Pimeloyl-[acyl-carrier protein] methyl ester + NADP+ (R10122, EC 1.3.1.10). Catalysed by enoyl-[acyl-carrier protein] reductase I: fabI.
(10) Pimeloyl-[acyl-carrier protein] methyl ester => Pimeloyl-[acyl-carrier protein]. Pimeloyl-[acyl-carrier protein] methyl ester + H2O <=> Pimeloyl-[acyl-carrier protein] + Methanol (R09725, EC 3.1.1.85). Catalysed by pimeloyl-[acyl-carrier protein] methyl ester esterase: bioH (NCTC12125_04239).

Riboflavin biosynthesis, plants and bacteria, GTP => riboflavin/FMN/FAD (module M00125, complete in this genome):
(1) GTP => 2,5-Diamino-6-(5-phospho-D-ribosylamino)pyrimidin-4(3H)-one. GTP + 4 H2O <=> Formate + 2,5-Diamino-6-(5-phospho-D-ribosylamino)pyrimidin-4(3H)-one + 2 Orthophosphate (R00425, EC 3.5.4.25). Catalysed by GTP cyclohydrolase II: ribA (NCTC12125_01602).
(2) 2,5-Diamino-6-(5-phospho-D-ribosylamino)pyrimidin-4(3H)-one => 5-Amino-6-(5'-phosphoribosylamino)uracil. 2,5-Diamino-6-(5-phospho-D-ribosylamino)pyrimidin-4(3H)-one + H2O <=> 5-Amino-6-(5'-phosphoribosylamino)uracil + Ammonia (R03459, EC 3.5.4.26). Catalysed by diaminohydroxyphosphoribosylaminopyrimidine deaminase / 5-amino-6-(5-phosphoribosylamino)uracil reductase: ribD (NCTC12125_02620).
(3) 5-Amino-6-(5'-phosphoribosylamino)uracil => 5-Amino-6-(5'-phospho-D-ribitylamino)uracil. 5-Amino-6-(5'-phospho-D-ribitylamino)uracil + NADP+ <=> 5-Amino-6-(5'-phosphoribosylamino)uracil + NADPH + H+ (R03458, EC 1.1.1.193). Catalysed by diaminohydroxyphosphoribosylaminopyrimidine deaminase / 5-amino-6-(5-phosphoribosylamino)uracil reductase: ribD.
(4) 5-Amino-6-(5'-phospho-D-ribitylamino)uracil => 5-Amino-6-(1-D-ribitylamino)uracil. 5-Amino-6-(5'-phospho-D-ribitylamino)uracil + H2O <=> 5-Amino-6-(1-D-ribitylamino)uracil + Orthophosphate (R07280, EC 3.1.3.104). Catalysed by FMN hydrolase / 5-amino-6-(5-phospho-D-ribitylamino)uracil phosphatase: ybjI (NCTC12125_02135); FMN hydrolase / 5-amino-6-(5-phospho-D-ribitylamino)uracil phosphatase: yfnB (NCTC12125_03581).
(5) New starting compound: D-Ribulose 5-phosphate => L-3,4-Dihydroxybutan-2-one 4-phosphate. D-Ribulose 5-phosphate <=> L-3,4-Dihydroxybutan-2-one 4-phosphate + Formate (R07281, EC 4.1.99.12). Catalysed by 3,4-dihydroxy 2-butanone 4-phosphate synthase: ribB (NCTC12125_04565).
(6) 5-Amino-6-(1-D-ribitylamino)uracil + L-3,4-Dihydroxybutan-2-one 4-phosphate => 6,7-Dimethyl-8-(D-ribityl)lumazine. 5-Amino-6-(1-D-ribitylamino)uracil + L-3,4-Dihydroxybutan-2-one 4-phosphate <=> 6,7-Dimethyl-8-(D-ribityl)lumazine + 2 H2O + Orthophosphate (R04457, EC 2.5.1.78). Catalysed by 6,7-dimethyl-8-ribityllumazine synthase: ribH (NCTC12125_02619).
(7) 6,7-Dimethyl-8-(D-ribityl)lumazine => Riboflavin. 2 6,7-Dimethyl-8-(D-ribityl)lumazine <=> Riboflavin + 5-Amino-6-(1-D-ribitylamino)uracil (R00066, EC 2.5.1.9). Catalysed by riboflavin synthase: ribE (NCTC12125_01509).
(8) Riboflavin => FMN. ATP + Riboflavin <=> ADP + FMN (R00549, EC 2.7.1.26). Catalysed by riboflavin kinase / FMN adenylyltransferase: ribF (NCTC12125_03011).
(9) FMN => FAD. ATP + FMN <=> Diphosphate + FAD (R00161, EC 2.7.7.2). Catalysed by riboflavin kinase / FMN adenylyltransferase: ribF.

Menaquinone biosynthesis, chorismate (+ polyprenyl-PP) => menaquinol (module M00116, complete in this genome):
(1) Chorismate <=> Isochorismate (R01717, EC 5.4.4.2). Catalysed by menaquinone-specific isochorismate synthase: menF (NCTC12125_00418).
(2) Isochorismate => 2-Succinyl-5-enolpyruvyl-6-hydroxy-3-cyclohexene-1-carboxylate. Isochorismate + 2-Oxoglutarate <=> 2-Succinyl-5-enolpyruvyl-6-hydroxy-3-cyclohexene-1-carboxylate + CO2 (R08165, EC 2.2.1.9). Catalysed by 2-succinyl-5-enolpyruvyl-6-hydroxy-3-cyclohexene-1-carboxylate synthase: menD (NCTC12125_00419).
(3) 2-Succinyl-5-enolpyruvyl-6-hydroxy-3-cyclohexene-1-carboxylate => (1R,6R)-6-Hydroxy-2-succinylcyclohexa-2,4-diene-1-carboxylate. 2-Succinyl-5-enolpyruvyl-6-hydroxy-3-cyclohexene-1-carboxylate <=> (1R,6R)-6-Hydroxy-2-succinylcyclohexa-2,4-diene-1-carboxylate + Pyruvate (R08166, EC 4.2.99.20). Catalysed by 2-succinyl-6-hydroxy-2,4-cyclohexadiene-1-carboxylate synthase: menH (NCTC12125_00420).
(4) (1R,6R)-6-Hydroxy-2-succinylcyclohexa-2,4-diene-1-carboxylate => 2-Succinylbenzoate. 2-Succinylbenzoate + H2O <=> (1R,6R)-6-Hydroxy-2-succinylcyclohexa-2,4-diene-1-carboxylate (R04031, EC 4.2.1.113). Catalysed by o-succinylbenzoate synthase: menC (NCTC12125_00422).
(5) 2-Succinylbenzoate => 2-Succinylbenzoyl-CoA. ATP + 2-Succinylbenzoate + CoA <=> AMP + Diphosphate + 2-Succinylbenzoyl-CoA (R04030, EC 6.2.1.26). Catalysed by o-succinylbenzoate---CoA ligase: menE_2 (NCTC12125_00424).
(6) 2-Succinylbenzoyl-CoA => 1,4-Dihydroxy-2-naphthoyl-CoA. 2-Succinylbenzoyl-CoA <=> 1,4-Dihydroxy-2-naphthoyl-CoA + H2O (R07263, EC 4.1.3.36). Catalysed by naphthoate synthase: menB (NCTC12125_00421).
(7) 1,4-Dihydroxy-2-naphthoyl-CoA => 1,4-Dihydroxy-2-naphthoate. 1,4-Dihydroxy-2-naphthoyl-CoA + H2O <=> 1,4-Dihydroxy-2-naphthoate + CoA (R07262, EC 3.1.2.28). Catalysed by 1,4-dihydroxy-2-naphthoyl-CoA hydrolase: ydiI (NCTC12125_01154).
(8) 1,4-Dihydroxy-2-naphthoate + all-trans-Polyprenyl diphosphate => Demethylmenaquinol. all-trans-Polyprenyl diphosphate + 1,4-Dihydroxy-2-naphthoate <=> Demethylmenaquinol + Diphosphate + CO2 (R10757, EC 2.5.1.74). Catalysed by 1,4-dihydroxy-2-naphthoate polyprenyltransferase: menA (NCTC12125_03686).
(9) Demethylmenaquinol => Menaquinol. Demethylmenaquinol + S-Adenosyl-L-methionine <=> Menaquinol + S-Adenosyl-L-homocysteine (R09736, EC 2.1.1.163). Catalysed by demethylmenaquinone methyltransferase / 2-methoxy-6-polyprenyl-1,4-benzoquinol methylase: ubiE (NCTC12125_03562).

Ubiquinone biosynthesis, prokaryotes, chorismate (+ polyprenyl-PP) => ubiquinol (module M00117, complete in this genome):
(1) Chorismate <=> 4-Hydroxybenzoate. 4-Hydroxybenzoate + Pyruvate <=> Chorismate (R01302, EC 4.1.3.40). Catalysed by chorismate lyase: ubiC (NCTC12125_03451).
(2) 4-Hydroxybenzoate + all-trans-Polyprenyl diphosphate => 4-Hydroxy-3-polyprenylbenzoate. all-trans-Polyprenyl diphosphate + 4-Hydroxybenzoate <=> 4-Hydroxy-3-polyprenylbenzoate + Diphosphate (R05000, EC 2.5.1.39). Catalysed by 4-hydroxybenzoate polyprenyltransferase: ubiA (NCTC12125_03450).
(3) 4-Hydroxy-3-polyprenylbenzoate => 2-Polyprenylphenol. 2-Polyprenylphenol + CO2 <=> 4-Hydroxy-3-polyprenylbenzoate (R04985, EC 4.1.1.98). Catalysed by 4-hydroxy-3-polyprenylbenzoate decarboxylase: ubiD (NCTC12125_03554); flavin prenyltransferase: pad1_1 (NCTC12125_00366), pad1_2 (NCTC12125_04948).
(4) 2-Polyprenylphenol => 2-Polyprenyl-6-hydroxyphenol. 2-Polyprenylphenol + NADPH + H+ + Oxygen <=> 2-Polyprenyl-6-hydroxyphenol + NADP+ + H2O (R08768, EC 1.14.13.240). Catalysed by 2-polyprenylphenol 6-hydroxylase: ubiF_2 (NCTC12125_04733).
(5) 2-Polyprenyl-6-hydroxyphenol => 2-Polyprenyl-6-methoxyphenol. 2-Polyprenyl-6-hydroxyphenol + S-Adenosyl-L-methionine <=> 2-Polyprenyl-6-methoxyphenol + S-Adenosyl-L-homocysteine (R08769, EC 2.1.1.222). Catalysed by 2-polyprenyl-6-hydroxyphenyl methylase / 3-demethylubiquinone-9 3-methyltransferase: ubiG (NCTC12125_00434).
(6) 2-Polyprenyl-6-methoxyphenol => 2-Methoxy-6-all-trans-polyprenyl-1,4-benzoquinol. 2-Polyprenyl-6-methoxyphenol + Oxygen <=> 2-Methoxy-6-all-trans-polyprenyl-1,4-benzoquinol + H2O (R12658, EC 1.14.13.-). Catalysed by 2-octaprenyl-6-methoxyphenol hydroxylase: ubiH (NCTC12125_04732).
(7) 2-Methoxy-6-all-trans-polyprenyl-1,4-benzoquinol => 5-Methoxy-2-methyl-3-(all-trans-polyprenyl)benzene-1,4-diol. S-Adenosyl-L-methionine + 2-Methoxy-6-all-trans-polyprenyl-1,4-benzoquinol <=> S-Adenosyl-L-homocysteine + 5-Methoxy-2-methyl-3-(all-trans-polyprenyl)benzene-1,4-diol (R09737, EC 2.1.1.201). Catalysed by demethylmenaquinone methyltransferase / 2-methoxy-6-polyprenyl-1,4-benzoquinol methylase: ubiE.
(8) 5-Methoxy-2-methyl-3-(all-trans-polyprenyl)benzene-1,4-diol => 3-Demethylubiquinol. 5-Methoxy-2-methyl-3-(all-trans-polyprenyl)benzene-1,4-diol + Reduced acceptor + Oxygen <=> 3-Demethylubiquinol + Acceptor + H2O (R12067, EC 1.14.99.60). Catalysed by 3-demethoxyubiquinol 3-hydroxylase: ubiF_1 (NCTC12125_02319).
(9) 3-Demethylubiquinol => Ubiquinol. S-Adenosyl-L-methionine + 3-Demethylubiquinol <=> S-Adenosyl-L-homocysteine + Ubiquinol (R12657, EC 2.1.1.64). Catalysed by 2-polyprenyl-6-hydroxyphenyl methylase / 3-demethylubiquinone-9 3-methyltransferase: ubiG.

Tetrahydrofolate biosynthesis, GTP => THF (module M00126, complete in this genome):
(1) GTP => Formamidopyrimidine nucleoside triphosphate. GTP + H2O <=> Formamidopyrimidine nucleoside triphosphate (R00428, EC 3.5.4.16). Catalysed by GTP cyclohydrolase IA: folE (NCTC12125_00497).
(2) Formamidopyrimidine nucleoside triphosphate => 2,5-Diaminopyrimidine nucleoside triphosphate. Formamidopyrimidine nucleoside triphosphate + H2O <=> 2,5-Diaminopyrimidine nucleoside triphosphate + Formate (R05046, EC 3.5.4.16). Catalysed by GTP cyclohydrolase IA: folE.
(3) 2,5-Diaminopyrimidine nucleoside triphosphate <=> 2,5-Diamino-6-(5'-triphosphoryl-3',4'-trihydroxy-2'-oxopentyl)-amino-4-oxopyrimidine (R05048, EC 3.5.4.16). Catalysed by GTP cyclohydrolase IA: folE.
(4) 2,5-Diamino-6-(5'-triphosphoryl-3',4'-trihydroxy-2'-oxopentyl)-amino-4-oxopyrimidine => 7,8-Dihydroneopterin 3'-triphosphate. 7,8-Dihydroneopterin 3'-triphosphate + H2O <=> 2,5-Diamino-6-(5'-triphosphoryl-3',4'-trihydroxy-2'-oxopentyl)-amino-4-oxopyrimidine (R04639, EC 3.5.4.16). Catalysed by GTP cyclohydrolase IA: folE.
(5) 7,8-Dihydroneopterin 3'-triphosphate => Dihydroneopterin phosphate. 7,8-Dihydroneopterin 3'-triphosphate + H2O <=> Dihydroneopterin phosphate + Diphosphate (R04638, EC 3.6.1.67). Catalysed by dihydroneopterin triphosphate diphosphatase: nudB (NCTC12125_00931).
(6) Dihydroneopterin phosphate => 7,8-Dihydroneopterin. Reaction R04621. No gene is listed for this step.
* Alternative to steps 5-6: 7,8-Dihydroneopterin 3'-triphosphate => 7,8-Dihydroneopterin. 7,8-Dihydroneopterin 3'-triphosphate + 3 H2O <=> 7,8-Dihydroneopterin + 3 Orthophosphate (R04620, EC 3.1.3.1). Catalysed by alkaline phosphatase: phoA (NCTC12125_02668).
(7) 7,8-Dihydroneopterin => 6-(Hydroxymethyl)-7,8-dihydropterin. 7,8-Dihydroneopterin <=> Glycolaldehyde + 6-(Hydroxymethyl)-7,8-dihydropterin (R03504, EC 4.1.2.25). Catalysed by 7,8-dihydroneopterin aldolase/epimerase/oxygenase: folB (NCTC12125_04556).
(8) 6-(Hydroxymethyl)-7,8-dihydropterin => 6-Hydroxymethyl-7,8-dihydropterin diphosphate. ATP + 6-(Hydroxymethyl)-7,8-dihydropterin <=> AMP + 6-Hydroxymethyl-7,8-dihydropterin diphosphate (R03503, EC 2.7.6.3). Catalysed by 2-amino-4-hydroxy-6-hydroxymethyldihydropteridine diphosphokinase: folK (NCTC12125_02891).
(9) From the product of step 7: 6-(Hydroxymethyl)-7,8-dihydropterin => Dihydropteroate. 6-(Hydroxymethyl)-7,8-dihydropterin + 4-Aminobenzoate <=> Dihydropteroate + H2O (R03066, EC 2.5.1.15). Catalysed by dihydropteroate synthase: folP (NCTC12125_04447).
(10) From the product of step 8: 6-Hydroxymethyl-7,8-dihydropterin diphosphate => Dihydropteroate. 6-Hydroxymethyl-7,8-dihydropterin diphosphate + 4-Aminobenzoate <=> Diphosphate + Dihydropteroate (R03067, EC 2.5.1.15). Catalysed by dihydropteroate synthase: folP.
(11) Dihydropteroate => Dihydrofolate. ATP + Dihydropteroate + L-Glutamate <=> ADP + Orthophosphate + Dihydrofolate (R02237, EC 6.3.2.12, 6.3.2.17). Catalysed by dihydrofolate synthase / folylpolyglutamate synthase: folC (NCTC12125_00358).
(12) Dihydrofolate <=> Tetrahydrofolate. Tetrahydrofolate + NAD+ <=> Dihydrofolate + NADH + H+ (R00936, EC 1.5.1.3). Catalysed by dihydrofolate reductase: folA (NCTC12125_02989). Alternatively: Tetrahydrofolate + NADP+ <=> Dihydrofolate + NADPH + H+ (R00939, EC 1.5.1.3). Catalysed by dihydrofolate reductase: folA.

Thiamine biosynthesis, prokaryotes, AIR (+ DXP/tyrosine) => TMP/TPP (module M00127, complete in this genome):
(1) Sulfur-carrier protein => Adenylyl-[sulfur-carrier protein]. Sulfur-carrier protein + ATP <=> Adenylyl-[sulfur-carrier protein] + Diphosphate (R07459, EC 2.7.7.73). Catalysed by sulfur carrier protein ThiS adenylyltransferase: thiF_1 (NCTC12125_03512).
(2) Adenylyl-[sulfur-carrier protein] => Thiocarboxy-[sulfur-carrier protein]. [Enzyme]-S-sulfanylcysteine + Adenylyl-[sulfur-carrier protein] + Reduced acceptor <=> AMP + Thiocarboxy-[sulfur-carrier protein] + [Enzyme]-cysteine + Acceptor (R07461, EC 2.8.1.4). Catalysed by tRNA uracil 4-sulfurtransferase: thiI (NCTC12125_02610).
(3) New starting compound: L-Tyrosine => Iminoglycine. L-Tyrosine + S-Adenosyl-L-methionine + Reduced acceptor <=> Iminoglycine + 4-Cresol + 5'-Deoxyadenosine + L-Methionine + Acceptor (R10246, EC 4.1.99.19). Catalysed by 2-iminoacetate synthase: thiH (NCTC12125_03515).
(4) 1-Deoxy-D-xylulose 5-phosphate + Iminoglycine + Thiocarboxy-[sulfur-carrier protein] => 2-[(2R,5Z)-2-Carboxy-4-methylthiazol-5(2H)-ylidene]ethyl phosphate. 1-Deoxy-D-xylulose 5-phosphate + Iminoglycine + Thiocarboxy-[sulfur-carrier protein] <=> 2-[(2R,5Z)-2-Carboxy-4-methylthiazol-5(2H)-ylidene]ethyl phosphate + Sulfur-carrier protein + 2 H2O (R10247, EC 2.8.1.10). Catalysed by thiazole synthase: thiG (NCTC12125_03514).
(5) 2-[(2R,5Z)-2-Carboxy-4-methylthiazol-5(2H)-ylidene]ethyl phosphate => 2-(2-Carboxy-4-methylthiazol-5-yl)ethyl phosphate. Reaction R09977. No gene is listed for this step.
(6) New starting compound: Aminoimidazole ribotide => 4-Amino-2-methyl-5-(phosphooxymethyl)pyrimidine. Aminoimidazole ribotide + S-Adenosyl-L-methionine <=> 4-Amino-2-methyl-5-(phosphooxymethyl)pyrimidine + 5'-Deoxyadenosine + L-Methionine + Formate + CO (R03472, EC 4.1.99.17). Catalysed by phosphomethylpyrimidine synthase: thiC (NCTC12125_03509).
(7) 4-Amino-2-methyl-5-(phosphooxymethyl)pyrimidine => 4-Amino-5-hydroxymethyl-2-methylpyrimidine diphosphate. ATP + 4-Amino-2-methyl-5-(phosphooxymethyl)pyrimidine <=> ADP + 4-Amino-5-hydroxymethyl-2-methylpyrimidine diphosphate (R04509, EC 2.7.4.7). Catalysed by hydroxymethylpyrimidine/phosphomethylpyrimidine kinase: thiD (NCTC12125_00562).
(8) 4-Amino-5-hydroxymethyl-2-methylpyrimidine diphosphate + 2-(2-Carboxy-4-methylthiazol-5-yl)ethyl phosphate => Thiamin monophosphate. 4-Amino-5-hydroxymethyl-2-methylpyrimidine diphosphate + 2-(2-Carboxy-4-methylthiazol-5-yl)ethyl phosphate <=> Thiamin monophosphate + Diphosphate + CO2 (R10712, EC 2.5.1.3). Catalysed by thiamine-phosphate pyrophosphorylase: thiE_1 (NCTC12125_03510).
(9) Thiamin monophosphate => Thiamin diphosphate. ATP + Thiamin monophosphate <=> ADP + Thiamin diphosphate (R00617, EC 2.7.4.16). Catalysed by thiamine-monophosphate kinase: thiL (NCTC12125_02617).

Siroheme biosynthesis, glutamyl-tRNA => siroheme (module M00846, complete in this genome):
(1) L-Glutamyl-tRNA(Glu) => (S)-4-Amino-5-oxopentanoate. Reaction R04109 (hemA), as in step 2 of module M00121.
(2) (S)-4-Amino-5-oxopentanoate => 5-Aminolevulinate. Reaction R02272 (hemL), as in step 3 of module M00121.
(3) 5-Aminolevulinate => Porphobilinogen. Reaction R00036 (hemB), as in step 4 of module M00121.
(4) Porphobilinogen => Hydroxymethylbilane. Reaction R00084 (hemC), as in step 5 of module M00121.
(5) Hydroxymethylbilane => Uroporphyrinogen III. Reaction R03165 (NCTC12125_03589), as in step 6 of module M00121.
(6) Uroporphyrinogen III => Precorrin 2. 2 S-Adenosyl-L-methionine + Uroporphyrinogen III <=> 2 S-Adenosyl-L-homocysteine + Precorrin 2 (R03194, EC 2.1.1.107). Catalysed by uroporphyrin-III C-methyltransferase / precorrin-2 dehydrogenase / sirohydrochlorin ferrochelatase: cysG (NCTC12125_04270); uroporphyrin-III C-methyltransferase: hemX (NCTC12125_03590).
(7) Precorrin 2 => Sirohydrochlorin. Precorrin 2 + NAD+ <=> Sirohydrochlorin + NADH + H+ (R03947, EC 1.3.1.76). Catalysed by uroporphyrin-III C-methyltransferase / precorrin-2 dehydrogenase / sirohydrochlorin ferrochelatase: cysG.
(8) Sirohydrochlorin => Siroheme. Siroheme + 2 H+ <=> Fe2+ + Sirohydrochlorin (R02864, EC 4.99.1.4). Catalysed by uroporphyrin-III C-methyltransferase / precorrin-2 dehydrogenase / sirohydrochlorin ferrochelatase: cysG.

Ubiquinone biosynthesis, O2-independent, prokaryotes, chorismate (+ polyprenyl-PP) => ubiquinol (module M00989, complete in this genome):
(1) Chorismate <=> 4-Hydroxybenzoate. Reaction R01302 (ubiC), as in step 1 of module M00117.
(2) 4-Hydroxybenzoate + all-trans-Polyprenyl diphosphate => 4-Hydroxy-3-polyprenylbenzoate. Reaction R05000 (ubiA), as in step 2 of module M00117.
(3) 4-Hydroxy-3-polyprenylbenzoate => 2-Polyprenylphenol. Reaction R04985 (ubiD, pad1_1, pad1_2), as in step 3 of module M00117.
(4) 2-Polyprenylphenol => 2-Polyprenyl-6-hydroxyphenol. 2-Polyprenylphenol + Prephenate + Acceptor <=> 2-Polyprenyl-6-hydroxyphenol + Phenylpyruvate + CO2 + Reduced acceptor (R13439, EC 1.97.1.15). Catalysed by 2-(all-trans-polyprenyl)phenol 6-hydroxylase (prephenate) UbiU: yhbU_3 (NCTC12125_04468); 2-(all-trans-polyprenyl)phenol 6-hydroxylase (prephenate) UbiV: NCTC12125_04466.
(5) 2-Polyprenyl-6-hydroxyphenol => 2-Polyprenyl-6-methoxyphenol. Reaction R08769 (ubiG), as in step 5 of module M00117.
(6) 2-Polyprenyl-6-methoxyphenol => 2-Methoxy-6-all-trans-polyprenyl-1,4-benzoquinol. 2-Polyprenyl-6-methoxyphenol + Prephenate + Acceptor <=> 2-Methoxy-6-all-trans-polyprenyl-1,4-benzoquinol + Phenylpyruvate + CO2 + Reduced acceptor (R13440, EC 1.97.1.15). Catalysed by 2-(all-trans-polyprenyl)phenol 6-hydroxylase (prephenate) UbiU: yhbU_3; 2-(all-trans-polyprenyl)phenol 6-hydroxylase (prephenate) UbiV: NCTC12125_04466.
(7) 2-Methoxy-6-all-trans-polyprenyl-1,4-benzoquinol => 5-Methoxy-2-methyl-3-(all-trans-polyprenyl)benzene-1,4-diol. Reaction R09737 (ubiE), as in step 7 of module M00117.
